One subsystem of Generated by homology with MetaCyc database (JunGeng/Microbiota-D3), a genome-scale metabolic model of Acidaminococcus fermentans DSM 20731: 5 reactions and 5 genes.

- (S)-malate <=> fumarate + H2O in the system. fumarase;fumarate hydratase;fumarase C;fumarase A;fumarase B (EC 4.2.1.2), encoded by fumC.
- citrate <=> cis-aconitate + H2O in the system. citrate hydro-lyase;citrate dehydratase;citrate hydro-lyase (cis-aconitate-forming);aconitase;aconitate hydratase;Cytoplasmic aconitate hydratase, encoded by ACFER_RS10090.
- cis-aconitate + H2O <=> D-threo-isocitrate in the system. D-threo-isocitrate hydro-lyase (cis-aconitate-forming);aconitate hydratase;aconitase, encoded by ACFER_RS10090.
- 2-oxoglutarate + coenzyme A + 2 Oxidized-ferredoxins <=> CO2 + H+ + 2 Reduced-ferredoxins + succinyl-CoA in the system. 2-oxoglutarate synthase;2-oxoglutarate:acceptor oxidoreductase;2-oxoglutarate:ferredoxin oxidoreductase (EC 1.2.7.3), encoded by ACFER_RS00420 or ACFER_RS00425.
- coenzyme A + 2 Oxidized-ferredoxins + pyruvate <=> acetyl-CoA + CO2 + H+ + 2 Reduced-ferredoxins in the system. pyruvate synthase;pyruvate:ferredoxin oxidoreductase;pyruvate ferredoxin oxidoreductase;pyruvate-ferredoxin oxidoreductase (EC 1.2.7.1), encoded by nifJ.

Subsystem: reductive TCA cycle II